Taurine and hypotaurine metabolism in Arcobacter nitrofigilis (strain ATCC 33309 / DSM 7299 / LMG 7604 / NCTC 12251 / CI)
Subsystem of Path2Models BMID000000140561, a genome-scale metabolic model of Arcobacter nitrofigilis (strain ATCC 33309 / DSM 7299 / LMG 7604 / NCTC 12251 / CI). It holds 5 reactions and 9 genes.
The model assigns no subsystems; reactions are grouped by the KEGG pathway of their KEGG reaction, so a group may be only a fragment of its pathway. Arrows are two-way because the pipeline did not curate directions.

reaction | equation | compartment | EC | gene rule | PMID
L-Alanine:NAD+ oxidoreductase (deaminating) | H2O + L-alanine zwitterion + NAD(+) ⇌ H(+) + NADH(2-) + NH4(+) + pyruvate | intracellular | 1.4.1.1 | Arnit_0574 | -
L-glutamate:NAD+ oxidoreductase (deaminating) | H2O + NAD(+) + L-glutamate ⇌ H(+) + NADH(2-) + NH4(+) + 2-oxoglutarate | intracellular | 1.4.1.2, 1.4.1.3, 1.4.1.4 | Arnit_1241 or Arnit_2066 or Arnit_2255 or Arnit_2256 | -
acetyl-CoA:phosphate acetyltransferase | CoA + acetyl phosphate(2-) ⇌ acetyl-CoA(4-) + phosphate | intracellular | 2.3.1.8 | Arnit_0755 | -
(5-L-glutamyl)-peptide:taurine 5-glutamyltransferase | taurine + (5-L-Glutamyl)-peptide ⇌ a peptide + 5-Glutamyl-taurine | intracellular | 2.3.2.2 | Arnit_0203 | -
ATP:acetate phosphotransferase | acetyl phosphate(2-) + ADP ⇌ acetate + ATP | intracellular | 2.7.2.1, 2.7.2.15 | Arnit_0754 or Arnit_0758 | -